One subsystem of ecModel (SysBioChalmers/EnzymeConstrained_humanModels), a genome-scale metabolic model of Homo sapiens: 271 reactions and 61 genes (part 1 of 2).

- H2O + lysine + O2 -> 6-amino-2-oxohexanoate + H+ + H2O2 + NH3 in the peroxisome. HMR_8017, no gene assigned.
- 6-amino-2-oxohexanoate -> delta1-piperideine-2-carboxylate + H2O in the peroxisome. HMR_8018, no gene assigned.
- delta1-piperideine-2-carboxylate + H+ + NADH -> L-pipecolate + NAD+ in the peroxisome. HMR_8019, no gene assigned.
- L-pipecolate [peroxisome] + O2 [peroxisome] + 2.7503e-06 prot_Q9P0Z9 [extracellular] -> 1-piperideine-6-carboxylate [peroxisome] + H+ [peroxisome] + H2O2 [peroxisome]. (No1), encoded by PIPOX.
- acetyl-CoA + lysine -> CoA + H+ + Acetyl-L-Lysine in the mitochondria. Acetylation of Lysine, no gene assigned.
- L-lysine + SAM -> pmet_HMR_8025 in the nucleus. (arm), encoded by (KMT2C and KMT2B) or (KMT2C and KMT2D) or KMT2E or SETD1A or SUV39H1 or DOT1L or EZH2 or EZH1 or NSD2 or KMT5B or ASH1L or KMT2A or KMT5C or SETDB2 or SETD1B or SETDB1 or ENSG00000145391 or NSD3 or SUV39H2 or NSD1 or SETMAR or EHMT1 or SETD2 or KMT5A or EHMT2 or ENSG00000227333.
- 0.045537 prot_Q8NEZ4 [extracellular] + 0.045537 prot_Q9UMN6 [extracellular] + pmet_HMR_8025 [nucleus] -> histone-N6-methyl-L-lysine [nucleus] + SAH [nucleus]. (No1), encoded by KMT2C and KMT2B.
- histone-N6-methyl-L-lysine + SAH -> pmet_HMR_4241 in the nucleus. (arm), encoded by (EHMT1 and ENSG00000238134) or (KMT2C and KMT2B) or (KMT2C and KMT2D) or KMT2E or SETD1A or SUV39H1 or DOT1L or EZH2 or EZH1 or NSD2 or KMT5B or ASH1L or KMT2A or KMT5C or SETDB2 or SETD1B or SETDB1 or ENSG00000145391 or NSD3 or SUV39H2 or NSD1 or SETMAR or SETD2 or KMT5A or SMYD3 or EHMT2 or ENSG00000206376 or ENSG00000224143 or ENSG00000227333 or ENSG00000232045 or ENSG00000236759.
- pmet_HMR_4241 [nucleus] + 3.1566e-06 prot_Q9H9B1 [extracellular] -> histone-L-lysine [nucleus] + SAM [nucleus]. (No1), encoded by EHMT1.
- histone-L-lysine + SAM -> pmet_HMR_4241_REV in the nucleus. (reversible) (arm), encoded by (EHMT1 and ENSG00000238134) or (KMT2C and KMT2B) or (KMT2C and KMT2D) or KMT2E or SETD1A or SUV39H1 or DOT1L or EZH2 or EZH1 or NSD2 or KMT5B or ASH1L or KMT2A or KMT5C or SETDB2 or SETD1B or SETDB1 or ENSG00000145391 or NSD3 or SUV39H2 or NSD1 or SETMAR or SETD2 or KMT5A or SMYD3 or EHMT2 or ENSG00000206376 or ENSG00000224143 or ENSG00000227333 or ENSG00000232045 or ENSG00000236759.
- 3.1566e-06 prot_Q9H9B1 [extracellular] + pmet_HMR_4241_REV [nucleus] -> histone-N6-methyl-L-lysine [nucleus] + SAH [nucleus]. (reversible) (No1), encoded by EHMT1.
- histone-N6-methyl-L-lysine + SAM -> pmet_HMR_8026 in the nucleus. (arm), encoded by (KMT2C and KMT2B) or (KMT2C and KMT2D) or KMT2E or SETD1A or SUV39H1 or DOT1L or EZH2 or EZH1 or NSD2 or KMT5B or ASH1L or KMT2A or KMT5C or SETDB2 or SETD1B or SETDB1 or ENSG00000145391 or NSD3 or SUV39H2 or NSD1 or SETMAR or EHMT1 or SETD2 or KMT5A or EHMT2 or ENSG00000227333.
- 0.045537 prot_Q8NEZ4 [extracellular] + 0.045537 prot_Q9UMN6 [extracellular] + pmet_HMR_8026 [nucleus] -> N6,N6-dimethyl-L-lysine [nucleus] + SAH [nucleus]. (No1), encoded by KMT2C and KMT2B.
- N6,N6-dimethyl-L-lysine + SAM -> pmet_HMR_8027 in the nucleus. (arm), encoded by (KMT2C and KMT2B) or (KMT2C and KMT2D) or KMT2E or SETD1A or SUV39H1 or DOT1L or EZH2 or EZH1 or NSD2 or KMT5B or ASH1L or KMT2A or KMT5C or SETDB2 or SETD1B or SETDB1 or ENSG00000145391 or NSD3 or SUV39H2 or NSD1 or SETMAR or EHMT1 or SETD2 or KMT5A or EHMT2 or ENSG00000227333.
- 0.045537 prot_Q8NEZ4 [extracellular] + 0.045537 prot_Q9UMN6 [extracellular] + pmet_HMR_8027 [nucleus] -> N6,N6,N6-trimethyl-L-lysine [nucleus] + SAH [nucleus]. (No1), encoded by KMT2C and KMT2B.
- 0.045537 prot_Q8NEZ4 [extracellular] + 0.045537 prot_O14686 [extracellular] + pmet_HMR_8027 [nucleus] -> N6,N6,N6-trimethyl-L-lysine [nucleus] + SAH [nucleus]. (No2), encoded by KMT2C and KMT2D.
- 0.045537 prot_Q8IZD2 [extracellular] + pmet_HMR_8027 [nucleus] -> N6,N6,N6-trimethyl-L-lysine [nucleus] + SAH [nucleus]. (No3), encoded by KMT2E.
- 0.045537 prot_O15047 [extracellular] + pmet_HMR_8027 [nucleus] -> N6,N6,N6-trimethyl-L-lysine [nucleus] + SAH [nucleus]. (No4), encoded by SETD1A.
- 0.045537 prot_O43463 [extracellular] + pmet_HMR_8027 [nucleus] -> N6,N6,N6-trimethyl-L-lysine [nucleus] + SAH [nucleus]. (No5), encoded by SUV39H1.
- 0.045537 prot_Q8TEK3 [extracellular] + pmet_HMR_8027 [nucleus] -> N6,N6,N6-trimethyl-L-lysine [nucleus] + SAH [nucleus]. (No6), encoded by DOT1L.
- 0.045537 prot_Q15910 [extracellular] + pmet_HMR_8027 [nucleus] -> N6,N6,N6-trimethyl-L-lysine [nucleus] + SAH [nucleus]. (No7), encoded by EZH2.
- 0.045537 prot_Q92800 [extracellular] + pmet_HMR_8027 [nucleus] -> N6,N6,N6-trimethyl-L-lysine [nucleus] + SAH [nucleus]. (No8), encoded by EZH1.
- 0.045537 prot_O96028 [extracellular] + pmet_HMR_8027 [nucleus] -> N6,N6,N6-trimethyl-L-lysine [nucleus] + SAH [nucleus]. (No9), encoded by NSD2.
- 0.045537 prot_Q4FZB7 [extracellular] + pmet_HMR_8027 [nucleus] -> N6,N6,N6-trimethyl-L-lysine [nucleus] + SAH [nucleus]. (No10), encoded by KMT5B.
- 0.045537 prot_Q9NR48 [extracellular] + pmet_HMR_8027 [nucleus] -> N6,N6,N6-trimethyl-L-lysine [nucleus] + SAH [nucleus]. (No11), encoded by ASH1L.
- 0.045537 prot_Q03164 [extracellular] + pmet_HMR_8027 [nucleus] -> N6,N6,N6-trimethyl-L-lysine [nucleus] + SAH [nucleus]. (No12), encoded by KMT2A.
- 0.045537 prot_Q86Y97 [extracellular] + pmet_HMR_8027 [nucleus] -> N6,N6,N6-trimethyl-L-lysine [nucleus] + SAH [nucleus]. (No13), encoded by KMT5C.
- 0.045537 prot_Q96T68 [extracellular] + pmet_HMR_8027 [nucleus] -> N6,N6,N6-trimethyl-L-lysine [nucleus] + SAH [nucleus]. (No14), encoded by SETDB2.
- 0.045537 prot_Q9UPS6 [extracellular] + pmet_HMR_8027 [nucleus] -> N6,N6,N6-trimethyl-L-lysine [nucleus] + SAH [nucleus]. (No15), encoded by SETD1B.
- 0.045537 prot_Q15047 [extracellular] + pmet_HMR_8027 [nucleus] -> N6,N6,N6-trimethyl-L-lysine [nucleus] + SAH [nucleus]. (No16), encoded by SETDB1.
- 0.045537 prot_Q8WTS6 [extracellular] + pmet_HMR_8027 [nucleus] -> N6,N6,N6-trimethyl-L-lysine [nucleus] + SAH [nucleus]. (No17), encoded by ENSG00000145391.
- 0.045537 prot_Q9BZ95 [extracellular] + pmet_HMR_8027 [nucleus] -> N6,N6,N6-trimethyl-L-lysine [nucleus] + SAH [nucleus]. (No18), encoded by NSD3.
- 0.045537 prot_Q9H5I1 [extracellular] + pmet_HMR_8027 [nucleus] -> N6,N6,N6-trimethyl-L-lysine [nucleus] + SAH [nucleus]. (No19), encoded by SUV39H2.
- 0.045537 prot_Q96L73 [extracellular] + pmet_HMR_8027 [nucleus] -> N6,N6,N6-trimethyl-L-lysine [nucleus] + SAH [nucleus]. (No20), encoded by NSD1.
- 2.2011e-08 prot_Q53H47 [extracellular] + pmet_HMR_8027 [nucleus] -> N6,N6,N6-trimethyl-L-lysine [nucleus] + SAH [nucleus]. (No21), encoded by SETMAR.
- 3.1566e-06 prot_Q9H9B1 [extracellular] + pmet_HMR_8027 [nucleus] -> N6,N6,N6-trimethyl-L-lysine [nucleus] + SAH [nucleus]. (No22), encoded by EHMT1.
- 0.045537 prot_Q9BYW2 [extracellular] + pmet_HMR_8027 [nucleus] -> N6,N6,N6-trimethyl-L-lysine [nucleus] + SAH [nucleus]. (No23), encoded by SETD2.
- 3.1566e-06 prot_Q9NQR1 [extracellular] + pmet_HMR_8027 [nucleus] -> N6,N6,N6-trimethyl-L-lysine [nucleus] + SAH [nucleus]. (No24), encoded by KMT5A.
- 3.1566e-06 prot_Q96KQ7 [extracellular] + pmet_HMR_8027 [nucleus] -> N6,N6,N6-trimethyl-L-lysine [nucleus] + SAH [nucleus]. (No25), encoded by EHMT2.
- 0.045537 prot_Q8NEZ4 [extracellular] + 0.045537 prot_O14686 [extracellular] + pmet_HMR_8026 [nucleus] -> N6,N6-dimethyl-L-lysine [nucleus] + SAH [nucleus]. (No2), encoded by KMT2C and KMT2D.
- 0.045537 prot_Q8IZD2 [extracellular] + pmet_HMR_8026 [nucleus] -> N6,N6-dimethyl-L-lysine [nucleus] + SAH [nucleus]. (No3), encoded by KMT2E.
- 0.045537 prot_O15047 [extracellular] + pmet_HMR_8026 [nucleus] -> N6,N6-dimethyl-L-lysine [nucleus] + SAH [nucleus]. (No4), encoded by SETD1A.
- 0.045537 prot_O43463 [extracellular] + pmet_HMR_8026 [nucleus] -> N6,N6-dimethyl-L-lysine [nucleus] + SAH [nucleus]. (No5), encoded by SUV39H1.
- 0.045537 prot_Q8TEK3 [extracellular] + pmet_HMR_8026 [nucleus] -> N6,N6-dimethyl-L-lysine [nucleus] + SAH [nucleus]. (No6), encoded by DOT1L.
- 0.045537 prot_Q15910 [extracellular] + pmet_HMR_8026 [nucleus] -> N6,N6-dimethyl-L-lysine [nucleus] + SAH [nucleus]. (No7), encoded by EZH2.
- 0.045537 prot_Q92800 [extracellular] + pmet_HMR_8026 [nucleus] -> N6,N6-dimethyl-L-lysine [nucleus] + SAH [nucleus]. (No8), encoded by EZH1.
- 0.045537 prot_O96028 [extracellular] + pmet_HMR_8026 [nucleus] -> N6,N6-dimethyl-L-lysine [nucleus] + SAH [nucleus]. (No9), encoded by NSD2.
- 0.045537 prot_Q4FZB7 [extracellular] + pmet_HMR_8026 [nucleus] -> N6,N6-dimethyl-L-lysine [nucleus] + SAH [nucleus]. (No10), encoded by KMT5B.
- 0.045537 prot_Q9NR48 [extracellular] + pmet_HMR_8026 [nucleus] -> N6,N6-dimethyl-L-lysine [nucleus] + SAH [nucleus]. (No11), encoded by ASH1L.
- 0.045537 prot_Q03164 [extracellular] + pmet_HMR_8026 [nucleus] -> N6,N6-dimethyl-L-lysine [nucleus] + SAH [nucleus]. (No12), encoded by KMT2A.
- 0.045537 prot_Q86Y97 [extracellular] + pmet_HMR_8026 [nucleus] -> N6,N6-dimethyl-L-lysine [nucleus] + SAH [nucleus]. (No13), encoded by KMT5C.
- 0.045537 prot_Q96T68 [extracellular] + pmet_HMR_8026 [nucleus] -> N6,N6-dimethyl-L-lysine [nucleus] + SAH [nucleus]. (No14), encoded by SETDB2.
- 0.045537 prot_Q9UPS6 [extracellular] + pmet_HMR_8026 [nucleus] -> N6,N6-dimethyl-L-lysine [nucleus] + SAH [nucleus]. (No15), encoded by SETD1B.
- 0.045537 prot_Q15047 [extracellular] + pmet_HMR_8026 [nucleus] -> N6,N6-dimethyl-L-lysine [nucleus] + SAH [nucleus]. (No16), encoded by SETDB1.
- 0.045537 prot_Q8WTS6 [extracellular] + pmet_HMR_8026 [nucleus] -> N6,N6-dimethyl-L-lysine [nucleus] + SAH [nucleus]. (No17), encoded by ENSG00000145391.
- 0.045537 prot_Q9BZ95 [extracellular] + pmet_HMR_8026 [nucleus] -> N6,N6-dimethyl-L-lysine [nucleus] + SAH [nucleus]. (No18), encoded by NSD3.
- 0.045537 prot_Q9H5I1 [extracellular] + pmet_HMR_8026 [nucleus] -> N6,N6-dimethyl-L-lysine [nucleus] + SAH [nucleus]. (No19), encoded by SUV39H2.
- 0.045537 prot_Q96L73 [extracellular] + pmet_HMR_8026 [nucleus] -> N6,N6-dimethyl-L-lysine [nucleus] + SAH [nucleus]. (No20), encoded by NSD1.
- 2.2011e-08 prot_Q53H47 [extracellular] + pmet_HMR_8026 [nucleus] -> N6,N6-dimethyl-L-lysine [nucleus] + SAH [nucleus]. (No21), encoded by SETMAR.
- 3.1566e-06 prot_Q9H9B1 [extracellular] + pmet_HMR_8026 [nucleus] -> N6,N6-dimethyl-L-lysine [nucleus] + SAH [nucleus]. (No22), encoded by EHMT1.
- 0.045537 prot_Q9BYW2 [extracellular] + pmet_HMR_8026 [nucleus] -> N6,N6-dimethyl-L-lysine [nucleus] + SAH [nucleus]. (No23), encoded by SETD2.
- 3.1566e-06 prot_Q9NQR1 [extracellular] + pmet_HMR_8026 [nucleus] -> N6,N6-dimethyl-L-lysine [nucleus] + SAH [nucleus]. (No24), encoded by KMT5A.
- 3.1566e-06 prot_Q96KQ7 [extracellular] + pmet_HMR_8026 [nucleus] -> N6,N6-dimethyl-L-lysine [nucleus] + SAH [nucleus]. (No25), encoded by EHMT2.
- 0.045537 prot_Q8NEZ4 [extracellular] + 0.045537 prot_Q9UMN6 [extracellular] + pmet_HMR_4241_REV [nucleus] -> histone-N6-methyl-L-lysine [nucleus] + SAH [nucleus]. (reversible) (No2), encoded by KMT2C and KMT2B.
- 0.045537 prot_Q8NEZ4 [extracellular] + 0.045537 prot_O14686 [extracellular] + pmet_HMR_4241_REV [nucleus] -> histone-N6-methyl-L-lysine [nucleus] + SAH [nucleus]. (reversible) (No3), encoded by KMT2C and KMT2D.
- 0.045537 prot_Q8IZD2 [extracellular] + pmet_HMR_4241_REV [nucleus] -> histone-N6-methyl-L-lysine [nucleus] + SAH [nucleus]. (reversible) (No4), encoded by KMT2E.
- 0.045537 prot_O15047 [extracellular] + pmet_HMR_4241_REV [nucleus] -> histone-N6-methyl-L-lysine [nucleus] + SAH [nucleus]. (reversible) (No5), encoded by SETD1A.
- 0.045537 prot_O43463 [extracellular] + pmet_HMR_4241_REV [nucleus] -> histone-N6-methyl-L-lysine [nucleus] + SAH [nucleus]. (reversible) (No6), encoded by SUV39H1.
- 0.045537 prot_Q8TEK3 [extracellular] + pmet_HMR_4241_REV [nucleus] -> histone-N6-methyl-L-lysine [nucleus] + SAH [nucleus]. (reversible) (No7), encoded by DOT1L.
- 0.045537 prot_Q15910 [extracellular] + pmet_HMR_4241_REV [nucleus] -> histone-N6-methyl-L-lysine [nucleus] + SAH [nucleus]. (reversible) (No8), encoded by EZH2.
- 0.045537 prot_Q92800 [extracellular] + pmet_HMR_4241_REV [nucleus] -> histone-N6-methyl-L-lysine [nucleus] + SAH [nucleus]. (reversible) (No9), encoded by EZH1.
- 0.045537 prot_O96028 [extracellular] + pmet_HMR_4241_REV [nucleus] -> histone-N6-methyl-L-lysine [nucleus] + SAH [nucleus]. (reversible) (No10), encoded by NSD2.
- 0.045537 prot_Q4FZB7 [extracellular] + pmet_HMR_4241_REV [nucleus] -> histone-N6-methyl-L-lysine [nucleus] + SAH [nucleus]. (reversible) (No11), encoded by KMT5B.
- 0.045537 prot_Q9NR48 [extracellular] + pmet_HMR_4241_REV [nucleus] -> histone-N6-methyl-L-lysine [nucleus] + SAH [nucleus]. (reversible) (No12), encoded by ASH1L.
- 0.045537 prot_Q03164 [extracellular] + pmet_HMR_4241_REV [nucleus] -> histone-N6-methyl-L-lysine [nucleus] + SAH [nucleus]. (reversible) (No13), encoded by KMT2A.
- 0.045537 prot_Q86Y97 [extracellular] + pmet_HMR_4241_REV [nucleus] -> histone-N6-methyl-L-lysine [nucleus] + SAH [nucleus]. (reversible) (No14), encoded by KMT5C.
- 0.045537 prot_Q96T68 [extracellular] + pmet_HMR_4241_REV [nucleus] -> histone-N6-methyl-L-lysine [nucleus] + SAH [nucleus]. (reversible) (No15), encoded by SETDB2.
- 0.045537 prot_Q9UPS6 [extracellular] + pmet_HMR_4241_REV [nucleus] -> histone-N6-methyl-L-lysine [nucleus] + SAH [nucleus]. (reversible) (No16), encoded by SETD1B.
- 0.045537 prot_Q15047 [extracellular] + pmet_HMR_4241_REV [nucleus] -> histone-N6-methyl-L-lysine [nucleus] + SAH [nucleus]. (reversible) (No17), encoded by SETDB1.
- 0.045537 prot_Q8WTS6 [extracellular] + pmet_HMR_4241_REV [nucleus] -> histone-N6-methyl-L-lysine [nucleus] + SAH [nucleus]. (reversible) (No18), encoded by ENSG00000145391.
- 0.045537 prot_Q9BZ95 [extracellular] + pmet_HMR_4241_REV [nucleus] -> histone-N6-methyl-L-lysine [nucleus] + SAH [nucleus]. (reversible) (No19), encoded by NSD3.
- 0.045537 prot_Q9H5I1 [extracellular] + pmet_HMR_4241_REV [nucleus] -> histone-N6-methyl-L-lysine [nucleus] + SAH [nucleus]. (reversible) (No20), encoded by SUV39H2.
- 0.045537 prot_Q96L73 [extracellular] + pmet_HMR_4241_REV [nucleus] -> histone-N6-methyl-L-lysine [nucleus] + SAH [nucleus]. (reversible) (No21), encoded by NSD1.
- 2.2011e-08 prot_Q53H47 [extracellular] + pmet_HMR_4241_REV [nucleus] -> histone-N6-methyl-L-lysine [nucleus] + SAH [nucleus]. (reversible) (No22), encoded by SETMAR.
- 0.045537 prot_Q9BYW2 [extracellular] + pmet_HMR_4241_REV [nucleus] -> histone-N6-methyl-L-lysine [nucleus] + SAH [nucleus]. (reversible) (No23), encoded by SETD2.
- 3.1566e-06 prot_Q9NQR1 [extracellular] + pmet_HMR_4241_REV [nucleus] -> histone-N6-methyl-L-lysine [nucleus] + SAH [nucleus]. (reversible) (No24), encoded by KMT5A.
- 0.045537 prot_Q9H7B4 [extracellular] + pmet_HMR_4241_REV [nucleus] -> histone-N6-methyl-L-lysine [nucleus] + SAH [nucleus]. (reversible) (No25), encoded by SMYD3.
- 3.1566e-06 prot_Q96KQ7 [extracellular] + pmet_HMR_4241_REV [nucleus] -> histone-N6-methyl-L-lysine [nucleus] + SAH [nucleus]. (reversible) (No26), encoded by EHMT2.
- pmet_HMR_4241 [nucleus] + 0.045537 prot_Q8NEZ4 [extracellular] + 0.045537 prot_Q9UMN6 [extracellular] -> histone-L-lysine [nucleus] + SAM [nucleus]. (No2), encoded by KMT2C and KMT2B.
- pmet_HMR_4241 [nucleus] + 0.045537 prot_Q8NEZ4 [extracellular] + 0.045537 prot_O14686 [extracellular] -> histone-L-lysine [nucleus] + SAM [nucleus]. (No3), encoded by KMT2C and KMT2D.
- pmet_HMR_4241 [nucleus] + 0.045537 prot_Q8IZD2 [extracellular] -> histone-L-lysine [nucleus] + SAM [nucleus]. (No4), encoded by KMT2E.
- pmet_HMR_4241 [nucleus] + 0.045537 prot_O15047 [extracellular] -> histone-L-lysine [nucleus] + SAM [nucleus]. (No5), encoded by SETD1A.
- pmet_HMR_4241 [nucleus] + 0.045537 prot_O43463 [extracellular] -> histone-L-lysine [nucleus] + SAM [nucleus]. (No6), encoded by SUV39H1.
- pmet_HMR_4241 [nucleus] + 0.045537 prot_Q8TEK3 [extracellular] -> histone-L-lysine [nucleus] + SAM [nucleus]. (No7), encoded by DOT1L.
- pmet_HMR_4241 [nucleus] + 0.045537 prot_Q15910 [extracellular] -> histone-L-lysine [nucleus] + SAM [nucleus]. (No8), encoded by EZH2.
- pmet_HMR_4241 [nucleus] + 0.045537 prot_Q92800 [extracellular] -> histone-L-lysine [nucleus] + SAM [nucleus]. (No9), encoded by EZH1.
- pmet_HMR_4241 [nucleus] + 0.045537 prot_O96028 [extracellular] -> histone-L-lysine [nucleus] + SAM [nucleus]. (No10), encoded by NSD2.
- pmet_HMR_4241 [nucleus] + 0.045537 prot_Q4FZB7 [extracellular] -> histone-L-lysine [nucleus] + SAM [nucleus]. (No11), encoded by KMT5B.
- pmet_HMR_4241 [nucleus] + 0.045537 prot_Q9NR48 [extracellular] -> histone-L-lysine [nucleus] + SAM [nucleus]. (No12), encoded by ASH1L.
- pmet_HMR_4241 [nucleus] + 0.045537 prot_Q03164 [extracellular] -> histone-L-lysine [nucleus] + SAM [nucleus]. (No13), encoded by KMT2A.
- pmet_HMR_4241 [nucleus] + 0.045537 prot_Q86Y97 [extracellular] -> histone-L-lysine [nucleus] + SAM [nucleus]. (No14), encoded by KMT5C.
- pmet_HMR_4241 [nucleus] + 0.045537 prot_Q96T68 [extracellular] -> histone-L-lysine [nucleus] + SAM [nucleus]. (No15), encoded by SETDB2.
- pmet_HMR_4241 [nucleus] + 0.045537 prot_Q9UPS6 [extracellular] -> histone-L-lysine [nucleus] + SAM [nucleus]. (No16), encoded by SETD1B.
- pmet_HMR_4241 [nucleus] + 0.045537 prot_Q15047 [extracellular] -> histone-L-lysine [nucleus] + SAM [nucleus]. (No17), encoded by SETDB1.
- pmet_HMR_4241 [nucleus] + 0.045537 prot_Q8WTS6 [extracellular] -> histone-L-lysine [nucleus] + SAM [nucleus]. (No18), encoded by ENSG00000145391.
- pmet_HMR_4241 [nucleus] + 0.045537 prot_Q9BZ95 [extracellular] -> histone-L-lysine [nucleus] + SAM [nucleus]. (No19), encoded by NSD3.
- pmet_HMR_4241 [nucleus] + 0.045537 prot_Q9H5I1 [extracellular] -> histone-L-lysine [nucleus] + SAM [nucleus]. (No20), encoded by SUV39H2.
- pmet_HMR_4241 [nucleus] + 0.045537 prot_Q96L73 [extracellular] -> histone-L-lysine [nucleus] + SAM [nucleus]. (No21), encoded by NSD1.
- pmet_HMR_4241 [nucleus] + 2.2011e-08 prot_Q53H47 [extracellular] -> histone-L-lysine [nucleus] + SAM [nucleus]. (No22), encoded by SETMAR.
- pmet_HMR_4241 [nucleus] + 0.045537 prot_Q9BYW2 [extracellular] -> histone-L-lysine [nucleus] + SAM [nucleus]. (No23), encoded by SETD2.
- pmet_HMR_4241 [nucleus] + 3.1566e-06 prot_Q9NQR1 [extracellular] -> histone-L-lysine [nucleus] + SAM [nucleus]. (No24), encoded by KMT5A.
- pmet_HMR_4241 [nucleus] + 0.045537 prot_Q9H7B4 [extracellular] -> histone-L-lysine [nucleus] + SAM [nucleus]. (No25), encoded by SMYD3.
- pmet_HMR_4241 [nucleus] + 3.1566e-06 prot_Q96KQ7 [extracellular] -> histone-L-lysine [nucleus] + SAM [nucleus]. (No26), encoded by EHMT2.
- 0.045537 prot_Q8NEZ4 [extracellular] + 0.045537 prot_O14686 [extracellular] + pmet_HMR_8025 [nucleus] -> histone-N6-methyl-L-lysine [nucleus] + SAH [nucleus]. (No2), encoded by KMT2C and KMT2D.
- 0.045537 prot_Q8IZD2 [extracellular] + pmet_HMR_8025 [nucleus] -> histone-N6-methyl-L-lysine [nucleus] + SAH [nucleus]. (No3), encoded by KMT2E.
- 0.045537 prot_O15047 [extracellular] + pmet_HMR_8025 [nucleus] -> histone-N6-methyl-L-lysine [nucleus] + SAH [nucleus]. (No4), encoded by SETD1A.
- 0.045537 prot_O43463 [extracellular] + pmet_HMR_8025 [nucleus] -> histone-N6-methyl-L-lysine [nucleus] + SAH [nucleus]. (No5), encoded by SUV39H1.
- 0.045537 prot_Q8TEK3 [extracellular] + pmet_HMR_8025 [nucleus] -> histone-N6-methyl-L-lysine [nucleus] + SAH [nucleus]. (No6), encoded by DOT1L.
- 0.045537 prot_Q15910 [extracellular] + pmet_HMR_8025 [nucleus] -> histone-N6-methyl-L-lysine [nucleus] + SAH [nucleus]. (No7), encoded by EZH2.
- 0.045537 prot_Q92800 [extracellular] + pmet_HMR_8025 [nucleus] -> histone-N6-methyl-L-lysine [nucleus] + SAH [nucleus]. (No8), encoded by EZH1.
- 0.045537 prot_O96028 [extracellular] + pmet_HMR_8025 [nucleus] -> histone-N6-methyl-L-lysine [nucleus] + SAH [nucleus]. (No9), encoded by NSD2.
- 0.045537 prot_Q4FZB7 [extracellular] + pmet_HMR_8025 [nucleus] -> histone-N6-methyl-L-lysine [nucleus] + SAH [nucleus]. (No10), encoded by KMT5B.
- 0.045537 prot_Q9NR48 [extracellular] + pmet_HMR_8025 [nucleus] -> histone-N6-methyl-L-lysine [nucleus] + SAH [nucleus]. (No11), encoded by ASH1L.
- 0.045537 prot_Q03164 [extracellular] + pmet_HMR_8025 [nucleus] -> histone-N6-methyl-L-lysine [nucleus] + SAH [nucleus]. (No12), encoded by KMT2A.
- 0.045537 prot_Q86Y97 [extracellular] + pmet_HMR_8025 [nucleus] -> histone-N6-methyl-L-lysine [nucleus] + SAH [nucleus]. (No13), encoded by KMT5C.
- 0.045537 prot_Q96T68 [extracellular] + pmet_HMR_8025 [nucleus] -> histone-N6-methyl-L-lysine [nucleus] + SAH [nucleus]. (No14), encoded by SETDB2.
- 0.045537 prot_Q9UPS6 [extracellular] + pmet_HMR_8025 [nucleus] -> histone-N6-methyl-L-lysine [nucleus] + SAH [nucleus]. (No15), encoded by SETD1B.
- 0.045537 prot_Q15047 [extracellular] + pmet_HMR_8025 [nucleus] -> histone-N6-methyl-L-lysine [nucleus] + SAH [nucleus]. (No16), encoded by SETDB1.
- 0.045537 prot_Q8WTS6 [extracellular] + pmet_HMR_8025 [nucleus] -> histone-N6-methyl-L-lysine [nucleus] + SAH [nucleus]. (No17), encoded by ENSG00000145391.
- 0.045537 prot_Q9BZ95 [extracellular] + pmet_HMR_8025 [nucleus] -> histone-N6-methyl-L-lysine [nucleus] + SAH [nucleus]. (No18), encoded by NSD3.
- 0.045537 prot_Q9H5I1 [extracellular] + pmet_HMR_8025 [nucleus] -> histone-N6-methyl-L-lysine [nucleus] + SAH [nucleus]. (No19), encoded by SUV39H2.
- 0.045537 prot_Q96L73 [extracellular] + pmet_HMR_8025 [nucleus] -> histone-N6-methyl-L-lysine [nucleus] + SAH [nucleus]. (No20), encoded by NSD1.
- 2.2011e-08 prot_Q53H47 [extracellular] + pmet_HMR_8025 [nucleus] -> histone-N6-methyl-L-lysine [nucleus] + SAH [nucleus]. (No21), encoded by SETMAR.
- 3.1566e-06 prot_Q9H9B1 [extracellular] + pmet_HMR_8025 [nucleus] -> histone-N6-methyl-L-lysine [nucleus] + SAH [nucleus]. (No22), encoded by EHMT1.
- 0.045537 prot_Q9BYW2 [extracellular] + pmet_HMR_8025 [nucleus] -> histone-N6-methyl-L-lysine [nucleus] + SAH [nucleus]. (No23), encoded by SETD2.
- 3.1566e-06 prot_Q9NQR1 [extracellular] + pmet_HMR_8025 [nucleus] -> histone-N6-methyl-L-lysine [nucleus] + SAH [nucleus]. (No24), encoded by KMT5A.
- 3.1566e-06 prot_Q96KQ7 [extracellular] + pmet_HMR_8025 [nucleus] -> histone-N6-methyl-L-lysine [nucleus] + SAH [nucleus]. (No25), encoded by EHMT2.
- N6,N6,N6-trimethyl-L-lysine [endoplasmic reticulum] + H2O [endoplasmic reticulum] + 6.6454e-07 prot_P61009 [extracellular] + 6.6454e-07 prot_P67812 [extracellular] + 6.6454e-07 prot_Q15005 [extracellular] + 6.6454e-07 prot_Q9BY50 [extracellular] + 6.6454e-07 prot_Q9Y6A9 [extracellular] -> H+ [endoplasmic reticulum] + N6,N6,N6-trimethyl-L-lysine [endoplasmic reticulum] + peptide sans lysine [endoplasmic reticulum]. (No1), encoded by SPCS1 and SPCS2 and SPCS3 and SEC11A and SEC11C.

Subsystem: Lysine metabolism